Organism: Mus musculus
Category: Metabolic

Summary
A triglyceride (TG, triacylglycerol, TAG, or triacylglyceride) is an ester derived from glycerol and three fatty acids. Triglycerides are the main constituents of body fat in humans and other animals, as well as vegetable fat. They are also present in the blood to enable the bidirectional transference of adipose fat and blood glucose from the liver, and are a major component of human skin oils (Wikipedia). De novo biosynthesis of triglycerides is also known as the phosphatidic acid pathway, and it is mainly associated with the liver and adipose tissue. All membrane-localized enzymes are coloured dark green in the image. First, dihydroxyacetone phosphate (or glycerone phosphate) from glycolysis is used by the cytosolic enzyme glycerol-3-phosphate dehydrogenase [NAD(+)] to synthesize sn-glycerol 3-phosphate. Second, the mitochondrial outer membrane enzyme glycerol-3-phosphate acyltransferase esterifies an acyl-group to the sn-1 position of sn-glycerol 3-phosphate to form 1-acyl-sn-glycerol 3-phosphate (lysophosphatidic acid or LPA). The next three steps are localized to the endoplasmic reticulum membrane. The enzyme 1-acyl-sn-glycerol-3-phosphate acyltransferase converts LPA into phosphatidic acid (1,2-diacyl-sn-glycerol 3-phosphate) by esterifying an acyl-group to the sn-2 position of the glycerol backbone. Next, magnesium-dependent phosphatidate phosphatase catalyzes the conversion of phosphatidic acid into diacylglycerol. Last, the enzyme diacylglycerol O-acyltransferase synthesizes triacylglycerol from diacylglycerol and a fatty acyl-CoA.

Proteins
Diacylglycerol O-acyltransferase 1 (Dgat1, Q9Z2A7); Glycerol-3-phosphate acyltransferase 1, mitochondrial (Gpam, Q61586); Phosphatidate phosphatase LPIN1 (Lpin1, Q91ZP3); 1-acyl-sn-glycerol-3-phosphate acyltransferase beta (Agpat2, Q8K3K7); Glycerol-3-phosphate dehydrogenase [NAD(+)], cytoplasmic (Gpd1, P13707)

Metabolites
Coenzyme A; DG(21:0/i-13:0/0:0); Dihydroxyacetone phosphate; Glycerol 3-phosphate; Heneicosanoyl-CoA; Hydrogen Ion; Isooctadecanoyl-CoA; Isotridecanoyl-CoA; LPA(21:0/0:0); NAD; NADH; PA(21:0/i-13:0); Phosphate; TG(21:0/i-13:0/i-18:0); Water

Reactions and transport
1. NADH + Dihydroxyacetone phosphate + Hydrogen Ion => NAD + Glycerol 3-phosphate; catalyst: Glycerol-3-phosphate dehydrogenase [NAD(+)], cytoplasmic (Gpd1)
2. Heneicosanoyl-CoA + Glycerol 3-phosphate => Coenzyme A + LPA(21:0/0:0); catalyst: Glycerol-3-phosphate acyltransferase 1, mitochondrial (Gpam)
3. Transport: LPA(21:0/0:0) [Mitochondrial Outer Membrane] => LPA(21:0/0:0) [Endoplasmic Reticulum Membrane]
4. LPA(21:0/0:0) + Isotridecanoyl-CoA => Coenzyme A + PA(21:0/i-13:0); catalyst: 1-acyl-sn-glycerol-3-phosphate acyltransferase beta (Agpat2)
5. PA(21:0/i-13:0) + Water => Phosphate + DG(21:0/i-13:0/0:0); catalyst: Phosphatidate phosphatase LPIN1 (Lpin1)
6. Isooctadecanoyl-CoA + DG(21:0/i-13:0/0:0) => Coenzyme A + TG(21:0/i-13:0/i-18:0); catalyst: Diacylglycerol O-acyltransferase 1 (Dgat1)

Linked pathways
Glycolysis via Dihydroxyacetone phosphate

Pathway: De Novo Triacylglycerol Biosynthesis TG(21:0/i-13:0/i-18:0) (SMP0102387, PW103427)